Pathway: beta-Lactam resistance - Clostridium botulinum A ATCC 19397
KEGG pathway cba01501
Organism: Clostridium botulinum A ATCC 19397 (Prokaryotes > Bacteria > Clostridia > Clostridium)
Genes are placed on KEGG's reference pathway by orthology. The organism may not use every step.
Class: Human Diseases > Drug resistance: antimicrobial

[Interactions and regulation (reference wiring, genes placed by orthology)]
* beta-Lactam antibiotics inhibits CLB_3112 [mrcA] and CLB_3024 [mrdA].
* beta-Lactam antibiotics indirectly activates CLB_3185 [oppA] group (CLB_3185 [oppA], CLB_3321 [oppA], CLB_3184 [oppB], CLB_3183 [oppC], CLB_3182 [oppD], CLB_3181 [oppF]).

[Genes]
* CLB_3185: oligopeptide/dipeptide ABC transporter, oligopeptide/dipeptide-binding protein [K15580]
* CLB_3321: bacterial extracellular solute-binding protein, family 5 [K15580]
* CLB_3184: oligopeptide/dipeptide ABC transporter, permease protein [K15581]
* CLB_3183: oligopeptide/dipeptide ABC transporter, permease protein [K15582]
* CLB_3182: oligopeptide/dipeptide ABC transporter, ATP-binding protein [K15583]
* CLB_3181: oligopeptide/dipeptide ABC transporter, ATP-binding protein [K10823]
* CLB_3112: penicillin-binding protein, 1A family [K05366; EC 2.4.99.28, 3.4.16.4]
* CLB_3024: penicillin-binding protein [K05515; EC 3.4.16.4]
